One subsystem of AGORA2 Bifidobacterium longum subsp longum F8, a genome-scale metabolic model of Bifidobacterium longum subsp longum F8, version 2.01: 127 reactions and 28 genes.

- 1-tetradecanoyl-sn-glycerol 3-phosphate + Tetradecanoyl-CoA (n-C14:0CoA) => CoA + 1,2-ditetradecanoyl-sn-glycerol 3-phosphate in the cytosol. myristoyl-1-acylglycerol-3-phosphate O-acyltransferase (EC 2.3.1.51), encoded by BIL_RS07990 or WP_007055655.1 or WP_011068041.1 or BIL_RS03875.
- CTP + H+ + 1,2-ditetradecanoyl-sn-glycerol 3-phosphate => CDP-1,2-ditetradecanoylglycerol + Diphosphate in the cytosol. CDP-diacylglycerol synthetase (n-C14:0) (EC 2.7.7.41), encoded by WP_007052757.1 or BIL_RS04415.
- CDP-1,2-ditetradecanoylglycerol + Glycerol 3-phosphate => CMP + H+ + Phosphatidylglycerophosphate (ditetradecanoyl, n-C14:0) in the cytosol. Phosphatidylglycerol synthase (n-C14:0) (EC 2.7.8.5), encoded by BIL_RS04780 or WP_007052639.1 or BIL_RS03810.
- 1-hexadecanoyl-sn-glycerol 3-phosphate + Palmitoyl-CoA (n-C16:0CoA) => CoA + 1,2-dihexadecanoyl-sn-glycerol 3-phosphate in the cytosol. palmitoyl-1-acylglycerol-3-phosphate O-acyltransferase (EC 2.3.1.51), encoded by BIL_RS07990 or BIL_RS03875 or WP_011068041.1 or WP_007055655.1.
- CTP + H+ + 1,2-dihexadecanoyl-sn-glycerol 3-phosphate => CDP-1,2-dihexadecanoylglycerol + Diphosphate in the cytosol. CDP-diacylglycerol synthetase (n-C16:0) (EC 2.7.7.41), encoded by WP_007052757.1 or BIL_RS04415.
- CDP-1,2-dihexadecanoylglycerol + Glycerol 3-phosphate => CMP + H+ + Phosphatidylglycerophosphate (dihexadecanoyl, n-C16:0) in the cytosol. Phosphatidylglycerol synthase (n-C16:0) (EC 2.7.8.5), encoded by WP_007052639.1 or BIL_RS03810 or BIL_RS04780.
- 1-anteisopentadecanoyl-sn-glycerol 3-phosphate (12-methyl-tetradecanoyl, anteiso-C15) + fa4coa,Anteiso-C15:0 CoA Anteisopentadecanoyl-CoA => CoA + H+ + 1,2-dianteisopentadecanoyl-sn-glycerol 3-phosphate (12-methyl-tetradecanoyl, anteiso-C15) in the cytosol. anteisopentadecanoyl-1-acylglycerol-3-phosphate O-acyltransferase (EC 2.3.1.51), encoded by BIL_RS07990 or BIL_RS03875 or WP_007055655.1 or WP_011068041.1.
- CTP + H+ + 1,2-dianteisopentadecanoyl-sn-glycerol 3-phosphate (12-methyl-tetradecanoyl, anteiso-C15) => CDP-1,2-dianteisopentadecanoylglycerol (12-methyl-tetradecanoyl, anteiso-C15) + Diphosphate in the cytosol. anteisopentadecanoyl-phosphatidate cytidylyltransferase (EC 2.7.7.41), encoded by WP_007052757.1 or BIL_RS04415.
- CDP-1,2-dianteisopentadecanoylglycerol (12-methyl-tetradecanoyl, anteiso-C15) + Glycerol 3-phosphate => CMP + H+ + Phosphatidylglycerophosphate (12-methyl-tetradecanoyl, anteiso-C15) in the cytosol. anteisopentadecanoyl-CDPdiacylglycerolsn-glycerol-3-phosphate 3-phosphatidyltransferase (EC 2.7.8.5), encoded by WP_007052639.1 or BIL_RS03810 or BIL_RS04780.
- 1-isotetradecanoyl-sn-glycerol 3-phosphate (12-methyl-tridecanoyl, iso-C14) + fa1coa,Iso-C14:0 CoA Isotetradecanoyl-CoA => CoA + H+ + 1,2-diisotetradecanoyl-sn-glycerol 3-phosphate (12-methyl-tridecanoyl, iso-C14) in the cytosol. isotetradecanoyl-1-acylglycerol-3-phosphate O-acyltransferase (EC 2.3.1.51), encoded by BIL_RS03875 or WP_011068041.1 or WP_007055655.1 or BIL_RS07990.
- CTP + H+ + 1,2-diisotetradecanoyl-sn-glycerol 3-phosphate (12-methyl-tridecanoyl, iso-C14) => CDP-1,2-diisotetradecanoylglycerol (12-methyl-tridecanoyl, iso-C14) + Diphosphate in the cytosol. isotetradecanoyl-phosphatidate cytidylyltransferase (EC 2.7.7.41), encoded by WP_007052757.1 or BIL_RS04415.
- CDP-1,2-diisotetradecanoylglycerol (12-methyl-tridecanoyl, iso-C14) + Glycerol 3-phosphate => CMP + H+ + Phosphatidylglycerophosphate (12-methyltridecanoyl, iso-C14) in the cytosol. isotetradecanoyl-CDPdiacylglycerolsn-glycerol-3-phosphate 3-phosphatidyltransferase (EC 2.7.8.5), encoded by BIL_RS04780 or WP_007052639.1 or BIL_RS03810.
- 1-isopentadecanoyl-sn-glycerol 3-phosphate (13-methyl-tetradecanoyl, iso-C15) + fa3coa,Iso-C15:0 CoA Isopentadecanoyl-CoA => CoA + H+ + 1,2-diisopentadecanoyl-sn-glycerol 3-phosphate (13-methyl-tetradecanoyl, iso-C15) in the cytosol. isopentadecanoyl-1-acylglycerol-3-phosphate O-acyltransferase (EC 2.3.1.51), encoded by BIL_RS07990 or BIL_RS03875 or WP_011068041.1 or WP_007055655.1.
- CTP + H+ + 1,2-diisopentadecanoyl-sn-glycerol 3-phosphate (13-methyl-tetradecanoyl, iso-C15) => CDP-1,2-diisopentadecanoylglycerol (13-methyl-tetradecanoyl, iso-C15) + Diphosphate in the cytosol. isopentadecanoyl-phosphatidate cytidylyltransferase (EC 2.7.7.41), encoded by BIL_RS04415 or WP_007052757.1.
- CDP-1,2-diisopentadecanoylglycerol (13-methyl-tetradecanoyl, iso-C15) + Glycerol 3-phosphate => CMP + H+ + Phosphatidylglycerophosphate (13-methyltetradecanoyl, iso-C15) in the cytosol. isopentadecanoyl-CDPdiacylglycerolsn-glycerol-3-phosphate 3-phosphatidyltransferase (EC 2.7.8.5), encoded by BIL_RS04780 or WP_007052639.1 or BIL_RS03810.
- 1-isohexadecanoyl-sn-glycerol 3-phosphate (14-methyl-pentadecanoyl, iso-C16) + fa6coa,Iso-C16:0 CoA Isohexadecanoyl-CoA => CoA + H+ + 1,2-diisohexadecanoyl-sn-glycerol 3-phosphate (14-methyl-pentadecanoyl, iso-C16) in the cytosol. isohexadecanoyl-1-acylglycerol-3-phosphate O-acyltransferase (EC 2.3.1.51), encoded by BIL_RS03875 or WP_011068041.1 or WP_007055655.1 or BIL_RS07990.
- CTP + H+ + 1,2-diisohexadecanoyl-sn-glycerol 3-phosphate (14-methyl-pentadecanoyl, iso-C16) => CDP-1,2-diisohexadecanoylglycerol (14-methyl-pentadecanoyl, iso-C16) + Diphosphate in the cytosol. isohexadecanoyl-phosphatidate cytidylyltransferase (EC 2.7.7.41), encoded by BIL_RS04415 or WP_007052757.1.
- CDP-1,2-diisohexadecanoylglycerol (14-methyl-pentadecanoyl, iso-C16) + Glycerol 3-phosphate => CMP + H+ + Phosphatidylglycerophosphate (14-methylpentadecanoyl, iso-C16) in the cytosol. isohexadecanoyl-CDPdiacylglycerolsn-glycerol-3-phosphate 3-phosphatidyltransferase (EC 2.7.8.5), encoded by WP_007052639.1 or BIL_RS03810 or BIL_RS04780.
- 1-acyl-sn-glycerol 3-phosphate(2-) + Dodecanoyl-ACP (n-C12:0ACP) => acyl carrier protein + 1,2-didodecanoyl-sn-glycerol 3-phosphate in the cytosol. 1-tetradecanoyl-sn-glycerol 3-phosphate O-acyltransferase (n-C12:0) (EC 2.3.1.51), encoded by BIL_RS07990 or BIL_RS03875 or WP_011068041.1 or WP_007055655.1.
- CTP + H+ + 1,2-didodecanoyl-sn-glycerol 3-phosphate => CDP-1,2-didodecanoylglycerol + Diphosphate in the cytosol. CDP-diacylglycerol synthetase (n-C12:0) (EC 2.7.7.41), encoded by BIL_RS04415 or WP_007052757.1.
- CDP-1,2-didodecanoylglycerol + Glycerol 3-phosphate => CMP + H+ + Phosphatidylglycerophosphate (didodecanoyl, n-C12:0) in the cytosol. Phosphatidylglycerol synthase (n-C12:0) (EC 2.7.8.5), encoded by BIL_RS04780 or BIL_RS03810 or WP_007052639.1.
- 1-tetradecanoyl-sn-glycerol 3-phosphate + Myristoyl-ACP (n-C14:0ACP) => acyl carrier protein + 1,2-ditetradecanoyl-sn-glycerol 3-phosphate in the cytosol. 1-tetradecanoyl-sn-glycerol 3-phosphate O-acyltransferase (n-C14:0) (EC 2.3.1.51), encoded by BIL_RS07990 or WP_007055655.1 or WP_011068041.1 or BIL_RS03875.
- 1-tetradec-7-enoyl-sn-glycerol 3-phosphate + cis-tetradec-7-enoyl-[acyl-carrier protein] (n-C14:1) => acyl carrier protein + 1,2-ditetradec-7-enoyl-sn-glycerol 3-phosphate in the cytosol. 1-tetradec-7-enoyl-sn-glycerol 3-phosphate O-acyltransferase (n-C14:1) (EC 2.3.1.51), encoded by BIL_RS03875 or WP_011068041.1 or WP_007055655.1 or BIL_RS07990.
- CTP + H+ + 1,2-ditetradec-7-enoyl-sn-glycerol 3-phosphate => CDP-1,2-ditetradec-7-enoylglycerol + Diphosphate in the cytosol. CDP-diacylglycerol synthetase (n-C14:1) (EC 2.7.7.41), encoded by BIL_RS04415 or WP_007052757.1.
- CDP-1,2-ditetradec-7-enoylglycerol + Glycerol 3-phosphate => CMP + H+ + Phosphatidylglycerophosphate (ditetradec-7-enoyl, n-C14:1) in the cytosol. Phosphatidylglycerol synthase (n-C14:1) (EC 2.7.8.5), encoded by BIL_RS04780 or BIL_RS03810 or WP_007052639.1.
- 1-hexadecanoyl-sn-glycerol 3-phosphate + Palmitoyl-ACP (n-C16:0ACP) => acyl carrier protein + 1,2-dihexadecanoyl-sn-glycerol 3-phosphate in the cytosol. 1-hexadecanoyl-sn-glycerol 3-phosphate O-acyltransferase (n-C16:0) (EC 2.3.1.51), encoded by BIL_RS07990 or WP_007055655.1 or WP_011068041.1 or BIL_RS03875.
- 1-hexadec-9-enoyl-sn-glycerol 3-phosphate + cis-hexadec-9-enoyl-[acyl-carrier protein] (n-C16:1) => acyl carrier protein + 1,2-dihexadec-9-enoyl-sn-glycerol 3-phosphate in the cytosol. 1-hexadec-7-enoyl-sn-glycerol 3-phosphate O-acyltransferase (n-C16:1) (EC 2.3.1.51), encoded by WP_011068041.1 or WP_007055655.1 or BIL_RS03875 or BIL_RS07990.
- CTP + H+ + 1,2-dihexadec-9-enoyl-sn-glycerol 3-phosphate => CDP-1,2-dihexadec-9-enoylglycerol + Diphosphate in the cytosol. CDP-diacylglycerol synthetase (n-C16:1) (EC 2.7.7.41), encoded by BIL_RS04415 or WP_007052757.1.
- CDP-1,2-dihexadec-9-enoylglycerol + Glycerol 3-phosphate => CMP + H+ + Phosphatidylglycerophosphate (dihexadec-9-enoyl, n-C16:1) in the cytosol. Phosphatidylglycerol synthase (n-C16:1) (EC 2.7.8.5), encoded by WP_007052639.1 or BIL_RS03810 or BIL_RS04780.
- 1-octadec-11-enoyl-sn-glycerol 3-phosphate + cis-octadec-11-enoyl-[acyl-carrier protein] (n-C18:1) => acyl carrier protein + 1,2-dioctadec-11-enoyl-sn-glycerol 3-phosphate in the cytosol. 1-octadec-7-enoyl-sn-glycerol 3-phosphate O-acyltransferase (n-C18:1) (EC 2.3.1.51), encoded by BIL_RS07990 or WP_007055655.1 or WP_011068041.1 or BIL_RS03875.
- CTP + H+ + 1,2-dioctadec-11-enoyl-sn-glycerol 3-phosphate => CDP-1,2-dioctadec-11-enoylglycerol + Diphosphate in the cytosol. CDP-diacylglycerol synthetase (n-C18:1) (EC 2.7.7.41), encoded by WP_007052757.1 or BIL_RS04415.
- CDP-1,2-dioctadec-11-enoylglycerol + Glycerol 3-phosphate => CMP + H+ + Phosphatidylglycerophosphate (dioctadec-11-enoyl, n-C18:1) in the cytosol. Phosphatidylglycerol synthase (n-C18:1) (EC 2.7.8.5), encoded by BIL_RS03810 or WP_007052639.1 or BIL_RS04780.
- 1,2-Diacyl-sn-glycerol (didodecanoyl, n-C12:0) + ATP => ADP + H+ + 1,2-didodecanoyl-sn-glycerol 3-phosphate in the cytosol. diacylglycerol kinase (n-C12:0) (EC 2.7.1.107), encoded by WP_007053825.1 or WP_007051624.1.
- 1,2-Diacyl-sn-glycerol (ditetradecanoyl, n-C14:0) + ATP => ADP + H+ + 1,2-ditetradecanoyl-sn-glycerol 3-phosphate in the cytosol. diacylglycerol kinase (n-C14:0) (EC 2.7.1.107), encoded by WP_007051624.1 or WP_007053825.1.
- 1,2-Diacyl-sn-glycerol (ditetradec-7-enoyl, n-C14:1) + ATP => ADP + H+ + 1,2-ditetradec-7-enoyl-sn-glycerol 3-phosphate in the cytosol. diacylglycerol kinase (n-C14:1) (EC 2.7.1.107), encoded by WP_007051624.1 or WP_007053825.1.
- 1,2-Diacyl-sn-glycerol (dihexadecanoyl, n-C16:0) + ATP => ADP + H+ + 1,2-dihexadecanoyl-sn-glycerol 3-phosphate in the cytosol. diacylglycerol kinase (n-C16:0) (EC 2.7.1.107), encoded by WP_007053825.1 or WP_007051624.1.
- 1,2-Diacyl-sn-glycerol (dihexadec-9-enoyl, n-C16:1) + ATP => ADP + H+ + 1,2-dihexadec-9-enoyl-sn-glycerol 3-phosphate in the cytosol. diacylglycerol kinase (n-C16:1) (EC 2.7.1.107), encoded by WP_007053825.1 or WP_007051624.1.
- 1,2-Diacyl-sn-glycerol (dioctadecanoyl, n-C18:0) + ATP => ADP + H+ + 1,2-dioctadecanoyl-sn-glycerol 3-phosphate in the cytosol. diacylglycerol kinase (n-C18:0) (EC 2.7.1.107), encoded by WP_007053825.1 or WP_007051624.1.
- CTP + H+ + 1,2-dioctadecanoyl-sn-glycerol 3-phosphate => CDP-1,2-dioctadecanoylglycerol + Diphosphate in the cytosol. CDP-diacylglycerol synthetase (n-C18:0) (EC 2.7.7.41), encoded by BIL_RS04415 or WP_007052757.1.
- CDP-1,2-dioctadecanoylglycerol + Glycerol 3-phosphate => CMP + H+ + Phosphatidylglycerophosphate (dioctadecanoyl, n-C18:0) in the cytosol. Phosphatidylglycerol synthase (n-C18:0) (EC 2.7.8.5), encoded by BIL_RS04780 or BIL_RS03810 or WP_007052639.1.
- H2O + Phosphatidylglycerophosphate (dioctadecanoyl, n-C18:0) => Phosphatidylglycerol (dioctadecanoyl, n-C18:0) + phosphate in the cytosol. phosphatidylglycerol phosphate phosphatase (n-C18:0) (EC 3.1.3.27), no gene assigned.
- 2 Phosphatidylglycerol (dioctadecanoyl, n-C18:0) <=> cardiolipin (tetraoctadecanoyl, n-C18:0) + Glycerol in the cytosol. stearoyl-cardiolipin synthase (EC 2.7.8.-), no gene assigned.
- 2 Phosphatidylglycerol (14-methyl-hexadecanoyl, anteiso-C17) <=> cardiolipin (14-methyl-hexadecanoyl, anteiso-C17) + Glycerol in the cytosol. anteisoheptadecanoyl-cardiolipin synthase (EC 2.7.8.-), no gene assigned.
- 2 Phosphatidylglycerol (15-methyl-hexadecanoyl, iso-C17) <=> cardiolipin (15-methyl-hexadecanoyl, iso-C17) + Glycerol in the cytosol. isoheptadecanoyl-cardiolipin synthase (EC 2.7.8.-), no gene assigned.
- CDP-1,2-dioctadecanoylglycerol + L-serine => CMP + H+ + phosphatidylserine (dioctadecanoyl, n-C18:0) in the cytosol. Phosphatidylserine syntase (n-C18:0) (EC 2.7.8.8), no gene assigned.
- H+ + phosphatidylserine (dioctadecanoyl, n-C18:0) => CO2 + phosphatidylethanolamine (dioctadecanoyl, n-C18:0) in the cytosol. Phosphatidylserine decarboxylase (n-C18:0) (EC 4.1.1.65), no gene assigned.
- 1,2-Diacyl-sn-glycerol (dioctadec-11-enoyl, n-C18:1) + ATP => ADP + H+ + 1,2-dioctadec-11-enoyl-sn-glycerol 3-phosphate in the cytosol. diacylglycerol kinase (n-C18:1) (EC 2.7.1.107), encoded by WP_007051624.1 or WP_007053825.1.
- (2-Aminoethyl)phosphonate + CTP + H+ => CMP-2-aminoethylphosphonate + Diphosphate in the cytosol. Ethanolamine-Phosphate Cytidylyltransferase (EC 2.7.7.14), encoded by BIL_RS06210.
- Glycerol 1,2-cyclic phosphate + H2O <=> DL-Glyceryl 1-phosphate in the cytosol. Glycerol 1,2-cyclic phosphate 2-glycerophosphohydrolase, encoded by WP_012472123.1.
- sn-Glycero-3-phosphocholine + H2O => Choline + Glycerol 3-phosphate + H+ in the cytosol. Glycerophosphodiester Phosphodiesterase (Glycerophosphocholine) (EC 3.1.4.2, 3.1.4.46), encoded by (WP_007053229.1 or BIL_RS02730) or WP_012472123.1.
- Choline + NADP+ <=> betaine aldehyde + H+ + NADPH in the cytosol. Choline dehydrogenase (NADP), encoded by WP_007052607.1 or BIL_RS02145.
- Glycerol 3-phosphate + Octadecanoyl-ACP (n-C18:0ACP) => 1-octadecanoyl-sn-glycerol 3-phosphate + acyl carrier protein in the cytosol. glycerol-3-phosphate acyltransferase (C18:0) (EC 2.3.1.15), no gene assigned.
- 1-octadecanoyl-sn-glycerol 3-phosphate + Stearoyl-CoA (n-C18:0CoA) => CoA + 1,2-dioctadecanoyl-sn-glycerol 3-phosphate in the cytosol. stearoyl-1-acylglycerol-3-phosphate O-acyltransferase (EC 2.3.1.51), encoded by BIL_RS03875 or WP_007055655.1 or WP_011068041.1 or BIL_RS07990.
- 1-octadecanoyl-sn-glycerol 3-phosphate + Octadecanoyl-ACP (n-C18:0ACP) => acyl carrier protein + 1,2-dioctadecanoyl-sn-glycerol 3-phosphate in the cytosol. 1-octadecanoyl-sn-glycerol 3-phosphate O-acyltransferase (n-C18:0) (EC 2.3.1.51), encoded by BIL_RS07990 or BIL_RS03875 or WP_007055655.1 or WP_011068041.1.
- 1-octadecanoyl-sn-glycerol 3-phosphate + H2O => Glycerol 3-phosphate + H+ + octadecanoate (n-C18:0) in the cytosol. Lysophospholipase L1 (2-acylglycerophosphotidate, n-C18:0) (EC 3.1.1.5), encoded by BIL_RS09310 or WP_023657990.1.
- fa12coa,Anteiso-C17:0 CoA Anteisoheptadecanoyl-CoA + Glycerol 3-phosphate => 1-anteisoheptadecanoyl-sn-glycerol 3-phosphate (14-methyl-hexadecanoyl, anteiso-C17) + CoA in the cytosol. anteisoheptadecanoyl-glycerol-3-phosphate O-acyltransferase (EC 2.3.1.15), no gene assigned.
- 1-anteisoheptadecanoyl-sn-glycerol 3-phosphate (14-methyl-hexadecanoyl, anteiso-C17) + fa12coa,Anteiso-C17:0 CoA Anteisoheptadecanoyl-CoA => CoA + 1,2-dianteisoheptadecanoyl-sn-glycerol 3-phosphate (14-methyl-hexadecanoyl, anteiso-C17) in the cytosol. anteisoheptadecanoyl-1-acylglycerol-3-phosphate O-acyltransferase (EC 2.3.1.51), encoded by BIL_RS07990 or BIL_RS03875 or WP_007055655.1 or WP_011068041.1.
- CTP + H+ + 1,2-dianteisoheptadecanoyl-sn-glycerol 3-phosphate (14-methyl-hexadecanoyl, anteiso-C17) => CDP-1,2-dianteisoheptadecanoylglycerol (14-methyl-hexadecanoyl, anteiso-C17) + Diphosphate in the cytosol. anteisoheptadecanoyl-phosphatidate cytidylyltransferase (EC 2.7.7.41), encoded by BIL_RS04415 or WP_007052757.1.
- CDP-1,2-dianteisoheptadecanoylglycerol (14-methyl-hexadecanoyl, anteiso-C17) + Glycerol 3-phosphate => CMP + H+ + Phosphatidylglycerophosphate (14-methyl-hexadecanoyl, anteiso-C17) in the cytosol. anteisoheptadecanoyl-CDPdiacylglycerolsn-glycerol-3-phosphate 3-phosphatidyltransferase (EC 2.7.8.5), encoded by BIL_RS04780 or WP_007052639.1 or BIL_RS03810.
- H2O + Phosphatidylglycerophosphate (14-methyl-hexadecanoyl, anteiso-C17) => Phosphatidylglycerol (14-methyl-hexadecanoyl, anteiso-C17) + phosphate in the cytosol. anteisoheptadecanoyl-Phosphatidylglycerophosphate phosphohydrolase (EC 3.1.3.27), no gene assigned.
- CDP-1,2-dianteisoheptadecanoylglycerol (14-methyl-hexadecanoyl, anteiso-C17) + L-serine => CMP + H+ + Phosphatidylserine (14-methyl-hexadecanoyl, anteiso-C17) in the cytosol. anteisoheptadecanoyl-CDPdiacylglycerol-serine O-phosphatidyltransferase (EC 2.7.8.8), no gene assigned.
- H+ + Phosphatidylserine (14-methyl-hexadecanoyl, anteiso-C17) => CO2 + Phosphatidylethanolamine (14-methyl-hexadecanoyl, anteiso-C17) in the cytosol. anteisoheptadecanoyl-phosphatidylserine decarboxylase (EC 4.1.1.65), no gene assigned.
- Glycerol 3-phosphate + fa11coa, Iso-C17:0 CoA Isoheptadecanoyl-CoA => 1-isoheptadecanoyl-sn-glycerol 3-phosphate (15-methyl-hexadecanoyl, iso-C17) + CoA in the cytosol. isoheptadecanoyl-glycerol-3-phosphate O-acyltransferase (EC 2.3.1.15), no gene assigned.
- 1-isoheptadecanoyl-sn-glycerol 3-phosphate (15-methyl-hexadecanoyl, iso-C17) + fa11coa, Iso-C17:0 CoA Isoheptadecanoyl-CoA => CoA + 1,2-diisoheptadecanoyl-sn-glycerol 3-phosphate (15-methyl-hexadecanoyl, iso-C17) in the cytosol. isoheptadecanoyl-1-acylglycerol-3-phosphate O-acyltransferase (EC 2.3.1.51), encoded by WP_007055655.1 or WP_011068041.1 or BIL_RS03875 or BIL_RS07990.
- CTP + H+ + 1,2-diisoheptadecanoyl-sn-glycerol 3-phosphate (15-methyl-hexadecanoyl, iso-C17) => CDP-1,2-diisoheptadecanoylglycerol (15-methyl-hexadecanoyl, iso-C17) + Diphosphate in the cytosol. isoheptadecanoyl-phosphatidate cytidylyltransferase (EC 2.7.7.41), encoded by BIL_RS04415 or WP_007052757.1.
- CDP-1,2-diisoheptadecanoylglycerol (15-methyl-hexadecanoyl, iso-C17) + Glycerol 3-phosphate => CMP + H+ + Phosphatidylglycerophosphate (15-methyl-hexadecanoyl, iso-C17) in the cytosol. isoheptadecanoyl-CDPdiacylglycerolsn-glycerol-3-phosphate 3-phosphatidyltransferase (EC 2.7.8.5), encoded by BIL_RS04780 or WP_007052639.1 or BIL_RS03810.
- H2O + Phosphatidylglycerophosphate (15-methyl-hexadecanoyl, iso-C17) => Phosphatidylglycerol (15-methyl-hexadecanoyl, iso-C17) + phosphate in the cytosol. isoheptadecanoyl-Phosphatidylglycerophosphate phosphohydrolase (EC 3.1.3.27), no gene assigned.
- CDP-1,2-diisoheptadecanoylglycerol (15-methyl-hexadecanoyl, iso-C17) + L-serine => CMP + H+ + Phosphatidylserine (15-methyl-hexadecanoyl, iso-C17) in the cytosol. isoheptadecanoyl-CDPdiacylglycerol-serine O-phosphatidyltransferase (EC 2.7.8.8), no gene assigned.
- H+ + Phosphatidylserine (15-methyl-hexadecanoyl, iso-C17) => CO2 + Phosphatidylethanolamine (15-methyl-hexadecanoyl, iso-C17) in the cytosol. isoheptadecanoyl-phosphatidylserine decarboxylase (EC 4.1.1.65), no gene assigned.
- CTP + Glycerol 3-phosphate + H+ => CDPglycerol + Diphosphate in the cytosol. glycerol-3-phosphate cytidylyltransferase (EC 2.7.7.39), no gene assigned.
- Glycerol 3-phosphate + NAD+ <=> Dihydroxyacetone phosphate + H+ + NADH in the cytosol. Glycerol-3-Phosphate Dehydrogenase (NAD) (EC 1.1.1.94), encoded by BIL_RS07985 or BIL_RS07985.
- Acyl coenzyme A + Dihydroxyacetone phosphate <=> 1-acylglycerone 3-phosphate(2-) + CoA + H+ in the cytosol. Acyl-CoA:glycerone-phosphate O-acyltransferase, encoded by BIL_RS08075 or WP_007051484.1.
- Glycerol 3-phosphate + NADP+ => Dihydroxyacetone phosphate + H+ + NADPH in the cytosol. glycerol-3-phosphate dehydrogenase (NADP) (EC 1.1.1.94), encoded by BIL_RS07985 or BIL_RS07985.
- Glycerophosphodiester + H2O <=> Glycerol 3-phosphate + H+ + alcohol in the cytosol. Glycerophosphodiester glycerophosphohydrolase, encoded by WP_012472123.1.
- 1,2-Dianteisoheptadecanoyl-sn-glycerol + ATP => ADP + H+ + 1,2-dianteisoheptadecanoyl-sn-glycerol 3-phosphate (14-methyl-hexadecanoyl, anteiso-C17) in the cytosol. anteisoheptadecanoyl-Diacylglycerol kinase (EC 2.7.1.107), encoded by WP_007051624.1 or WP_007053825.1.
- 1,2-Dianteisopentadecanoyl-sn-glycerol + ATP => ADP + H+ + 1,2-dianteisopentadecanoyl-sn-glycerol 3-phosphate (12-methyl-tetradecanoyl, anteiso-C15) in the cytosol. anteisopentadecanoyl-Diacylglycerol kinase (EC 2.7.1.107), encoded by WP_007053825.1 or WP_007051624.1.
- 1,2-Diisoheptadecanoyl-sn-glycerol + ATP => ADP + H+ + 1,2-diisoheptadecanoyl-sn-glycerol 3-phosphate (15-methyl-hexadecanoyl, iso-C17) in the cytosol. isoheptadecanoyl-Diacylglycerol kinase (EC 2.7.1.107), encoded by WP_007053825.1 or WP_007051624.1.
- 1,2-Diisohexadecanoyl-sn-glycerol + ATP => ADP + H+ + 1,2-diisohexadecanoyl-sn-glycerol 3-phosphate (14-methyl-pentadecanoyl, iso-C16) in the cytosol. isohexadecanoyl-Diacylglycerol kinase (EC 2.7.1.107), encoded by WP_007053825.1 or WP_007051624.1.
- 1,2-Diisopentadecanoyl-sn-glycerol + ATP => ADP + H+ + 1,2-diisopentadecanoyl-sn-glycerol 3-phosphate (13-methyl-tetradecanoyl, iso-C15) in the cytosol. isopentadecanoyl-Diacylglycerol kinase (EC 2.7.1.107), encoded by WP_007051624.1 or WP_007053825.1.
- 1,2-Diisotetradecanoyl-sn-glycerol + ATP => ADP + H+ + 1,2-diisotetradecanoyl-sn-glycerol 3-phosphate (12-methyl-tridecanoyl, iso-C14) in the cytosol. isotetradecanoyl-Diacylglycerol kinase (EC 2.7.1.107), encoded by WP_007053825.1 or WP_007051624.1.
- 2-Acyl-Sn-Glycero-3-Phosphocholine <=> lysophosphatidylcholine in the cytosol. Lysolecithin 2,3-acylmutase, encoded by BIL_RS07010 or WP_007051299.1.
- 1-acyl-sn-glycerol 3-phosphate(2-) + H2O => laurate + Glycerol 3-phosphate + H+ in the cytosol. Lysophospholipase L1 (2-acylglycerophosphotidate, n-C12:0) (EC 3.1.1.5), encoded by BIL_RS09310 or WP_023657990.1.
- 1-tetradecanoyl-sn-glycerol 3-phosphate + H2O => Glycerol 3-phosphate + H+ + tetradecanoate (n-C14:0) in the cytosol. Lysophospholipase L1 (2-acylglycerophosphotidate, n-C14:0) (EC 3.1.1.5), encoded by BIL_RS09310 or WP_023657990.1.
- 1-tetradec-7-enoyl-sn-glycerol 3-phosphate + H2O => Glycerol 3-phosphate + H+ + tetradecenoate (n-C14:1) in the cytosol. Lysophospholipase L1 (2-acylglycerophosphotidate, n-C14:1) (EC 3.1.1.5), encoded by WP_023657990.1 or BIL_RS09310.
- 1-hexadecanoyl-sn-glycerol 3-phosphate + H2O => Glycerol 3-phosphate + H+ + Hexadecanoate (n-C16:0) in the cytosol. Lysophospholipase L1 (2-acylglycerophosphotidate, n-C16:0) (EC 3.1.1.5), encoded by BIL_RS09310 or WP_023657990.1.
- 1-hexadec-9-enoyl-sn-glycerol 3-phosphate + H2O => Glycerol 3-phosphate + H+ + Hexadecenoate (n-C16:1) in the cytosol. Lysophospholipase L1 (2-acylglycerophosphotidate, n-C16:1) (EC 3.1.1.5), encoded by WP_023657990.1 or BIL_RS09310.
- 1-octadec-11-enoyl-sn-glycerol 3-phosphate + H2O => Glycerol 3-phosphate + H+ + octadecenoate (n-C18:1) in the cytosol. Lysophospholipase L1 (2-acylglycerophosphotidate, n-C18:1) (EC 3.1.1.5), encoded by WP_023657990.1 or BIL_RS09310.
- 1-Acyl-sn-glycero-3-phosphoethanolamine (n-C12:0) + H2O => laurate + sn-Glycero-3-phosphoethanolamine + H+ in the cytosol. Lysophospholipase L1 (2-acylglycerophosphoethanolamine, n-C12:0) (EC 3.1.1.5), encoded by BIL_RS09310 or WP_023657990.1.
- sn-Glycero-3-phosphoethanolamine + H2O => Ethanolamine + Glycerol 3-phosphate + H+ in the cytosol. Glycerophosphodiester phosphodiesterase (Glycerophosphoethanolamine) (EC 3.1.4.46), encoded by (BIL_RS02730 or WP_007053229.1) or WP_012472123.1.
- 1-Acyl-sn-glycero-3-phosphoethanolamine (n-C14:0) + H2O => sn-Glycero-3-phosphoethanolamine + H+ + tetradecanoate (n-C14:0) in the cytosol. Lysophospholipase L1 (2-acylglycerophosphoethanolamine, n-C14:0) (EC 3.1.1.5), encoded by BIL_RS09310 or WP_023657990.1.
- 1-Acyl-sn-glycero-3-phosphoethanolamine (n-C14:1) + H2O => sn-Glycero-3-phosphoethanolamine + H+ + tetradecenoate (n-C14:1) in the cytosol. Lysophospholipase L1 (2-acylglycerophosphoethanolamine, n-C14:1) (EC 3.1.1.5), encoded by WP_023657990.1 or BIL_RS09310.
- 1-Acyl-sn-glycero-3-phosphoethanolamine (n-C16:0) + H2O => sn-Glycero-3-phosphoethanolamine + H+ + Hexadecanoate (n-C16:0) in the cytosol. Lysophospholipase L1 (2-acylglycerophosphoethanolamine, n-C16:0) (EC 3.1.1.5), encoded by BIL_RS09310 or WP_023657990.1.
- 1-Acyl-sn-glycero-3-phosphoethanolamine (n-C16:1) + H2O => sn-Glycero-3-phosphoethanolamine + H+ + Hexadecenoate (n-C16:1) in the cytosol. Lysophospholipase L1 (2-acylglycerophosphoethanolamine, n-C16:1) (EC 3.1.1.5), encoded by WP_023657990.1 or BIL_RS09310.
- 1-Acyl-sn-glycero-3-phosphoethanolamine (n-C18:0) + H2O => sn-Glycero-3-phosphoethanolamine + H+ + octadecanoate (n-C18:0) in the cytosol. Lysophospholipase L1 (2-acylglycerophosphoethanolamine, n-C18:0) (EC 3.1.1.5), encoded by BIL_RS09310 or WP_023657990.1.
- 1-Acyl-sn-glycero-3-phosphoethanolamine (n-C18:1) + H2O => sn-Glycero-3-phosphoethanolamine + H+ + octadecenoate (n-C18:1) in the cytosol. Lysophospholipase L1 (2-acylglycerophosphoethanolamine, n-C18:1) (EC 3.1.1.5), encoded by WP_023657990.1 or BIL_RS09310.
- 1-Acyl-sn-glycero-3-phosphoglycerol (n-C12:0) + H2O => laurate + Glycerophosphoglycerol + H+ in the cytosol. Lysophospholipase L1 (2-acylglycerophosphoglycerol, n-C12:0) (EC 3.1.1.5), encoded by WP_023657990.1 or BIL_RS09310.
- Glycerophosphoglycerol + H2O => Glycerol 3-phosphate + Glycerol + H+ in the cytosol. Glycerophosphodiester phosphodiesterase (Glycerophosphoglycerol) (EC 3.1.4.46), encoded by BIL_RS02730 or WP_007053229.1.
- 1-Acyl-sn-glycero-3-phosphoglycerol (n-C14:0) + H2O => Glycerophosphoglycerol + H+ + tetradecanoate (n-C14:0) in the cytosol. Lysophospholipase L1 (2-acylglycerophosphoglycerol, n-C14:0) (EC 3.1.1.5), encoded by BIL_RS09310 or WP_023657990.1.
- 1-Acyl-sn-glycero-3-phosphoglycerol (n-C14:1) + H2O => Glycerophosphoglycerol + H+ + tetradecenoate (n-C14:1) in the cytosol. Lysophospholipase L1 (2-acylglycerophosphoglycerol, n-C14:1) (EC 3.1.1.5), encoded by WP_023657990.1 or BIL_RS09310.
- 1-Acyl-sn-glycero-3-phosphoglycerol (n-C16:0) + H2O => Glycerophosphoglycerol + H+ + Hexadecanoate (n-C16:0) in the cytosol. Lysophospholipase L1 (2-acylglycerophosphoglycerol, n-C16:0) (EC 3.1.1.5), encoded by WP_023657990.1 or BIL_RS09310.
- 1-Acyl-sn-glycero-3-phosphoglycerol (n-C16:1) + H2O => Glycerophosphoglycerol + H+ + Hexadecenoate (n-C16:1) in the cytosol. Lysophospholipase L1 (2-acylglycerophosphoglycerol, n-C16:1) (EC 3.1.1.5), encoded by WP_023657990.1 or BIL_RS09310.
- 1-Acyl-sn-glycero-3-phosphoglycerol (n-C18:0) + H2O => Glycerophosphoglycerol + H+ + octadecanoate (n-C18:0) in the cytosol. Lysophospholipase L1 (2-acylglycerophosphoglycerol, n-C18:0) (EC 3.1.1.5), encoded by WP_023657990.1 or BIL_RS09310.
- 1-Acyl-sn-glycero-3-phosphoglycerol (n-C18:1) + H2O => Glycerophosphoglycerol + H+ + octadecenoate (n-C18:1) in the cytosol. Lysophospholipase L1 (2-acylglycerophosphoglycerol, n-C18:1) (EC 3.1.1.5), encoded by WP_023657990.1 or BIL_RS09310.
- 2-dodecanoyl-sn-glycerol 3-phosphate + H2O => laurate + Glycerol 3-phosphate + 2 H+ in the cytosol. Lysophospholipase L2 (2-acylglycerophosphotidate, n-C12:0) (EC 3.1.1.5), encoded by WP_023657990.1 or BIL_RS09310.
- 2-tetradecanoyl-sn-glycerol 3-phosphate + H2O => Glycerol 3-phosphate + 2 H+ + tetradecanoate (n-C14:0) in the cytosol. Lysophospholipase L2 (2-acylglycerophosphotidate, n-C14:0) (EC 3.1.1.5), encoded by BIL_RS09310 or WP_023657990.1.
- 2-tetradec-7-enoyl-sn-glycerol 3-phosphate + H2O => Glycerol 3-phosphate + 2 H+ + tetradecenoate (n-C14:1) in the cytosol. Lysophospholipase L2 (2-acylglycerophosphotidate, n-C14:1) (EC 3.1.1.5), encoded by BIL_RS09310 or WP_023657990.1.
- 2-hexadecanoyl-sn-glycerol 3-phosphate + H2O => Glycerol 3-phosphate + 2 H+ + Hexadecanoate (n-C16:0) in the cytosol. Lysophospholipase L2 (2-acylglycerophosphotidate, n-C16:0) (EC 3.1.1.5), encoded by BIL_RS09310 or WP_023657990.1.
- 2-hexadec-9-enoyl-sn-glycerol 3-phosphate + H2O => Glycerol 3-phosphate + 2 H+ + Hexadecenoate (n-C16:1) in the cytosol. Lysophospholipase L2 (2-acylglycerophosphotidate, n-C16:1) (EC 3.1.1.5), encoded by BIL_RS09310 or WP_023657990.1.
- 2-octadecanoyl-sn-glycerol 3-phosphate + H2O => Glycerol 3-phosphate + 2 H+ + octadecanoate (n-C18:0) in the cytosol. Lysophospholipase L2 (2-acylglycerophosphotidate, n-C18:0) (EC 3.1.1.5), encoded by WP_023657990.1 or BIL_RS09310.
- 2-octadec-11-enoyl-sn-glycerol 3-phosphate + H2O => Glycerol 3-phosphate + 2 H+ + octadecenoate (n-C18:1) in the cytosol. Lysophospholipase L2 (2-acylglycerophosphotidate, n-C18:1) (EC 3.1.1.5), encoded by WP_023657990.1 or BIL_RS09310.
- 2-Acyl-sn-glycero-3-phosphoethanolamine (n-C12:0) + H2O => laurate + sn-Glycero-3-phosphoethanolamine + H+ in the cytosol. Lysophospholipase L2 (2-acylglycerophosphoethanolamine, n-C12:0) (EC 3.1.1.5), encoded by BIL_RS09310 or WP_023657990.1.
- 2-Acyl-sn-glycero-3-phosphoethanolamine (n-C14:0) + H2O => sn-Glycero-3-phosphoethanolamine + H+ + tetradecanoate (n-C14:0) in the cytosol. Lysophospholipase L2 (2-acylglycerophosphoethanolamine, n-C14:0) (EC 3.1.1.5), encoded by WP_023657990.1 or BIL_RS09310.
- 2-Acyl-sn-glycero-3-phosphoethanolamine (n-C14:1) + H2O => sn-Glycero-3-phosphoethanolamine + H+ + tetradecenoate (n-C14:1) in the cytosol. Lysophospholipase L2 (2-acylglycerophosphoethanolamine, n-C14:1) (EC 3.1.1.5), encoded by WP_023657990.1 or BIL_RS09310.
- 2-Acyl-sn-glycero-3-phosphoethanolamine (n-C16:0) + H2O => sn-Glycero-3-phosphoethanolamine + H+ + Hexadecanoate (n-C16:0) in the cytosol. Lysophospholipase L2 (2-acylglycerophosphoethanolamine, n-C16:0) (EC 3.1.1.5), encoded by WP_023657990.1 or BIL_RS09310.
- 2-Acyl-sn-glycero-3-phosphoethanolamine (n-C16:1) + H2O => sn-Glycero-3-phosphoethanolamine + H+ + Hexadecenoate (n-C16:1) in the cytosol. Lysophospholipase L2 (2-acylglycerophosphoethanolamine, n-C16:1) (EC 3.1.1.5), encoded by BIL_RS09310 or WP_023657990.1.
- 2-Acyl-sn-glycero-3-phosphoethanolamine (n-C18:0) + H2O => sn-Glycero-3-phosphoethanolamine + H+ + octadecanoate (n-C18:0) in the cytosol. Lysophospholipase L2 (2-acylglycerophosphoethanolamine, n-C18:0) (EC 3.1.1.5), encoded by BIL_RS09310 or WP_023657990.1.
- 2-Acyl-sn-glycero-3-phosphoethanolamine (n-C18:1) + H2O => sn-Glycero-3-phosphoethanolamine + H+ + octadecenoate (n-C18:1) in the cytosol. Lysophospholipase L2 (2-acylglycerophosphoethanolamine, n-C18:1) (EC 3.1.1.5), encoded by WP_023657990.1 or BIL_RS09310.
- 2-Acyl-sn-glycero-3-phosphoglycerol (n-C12:0) + H2O => laurate + Glycerophosphoglycerol + H+ in the cytosol. Lysophospholipase L2 (2-acylglycerophosphoglycerol, n-C12:0) (EC 3.1.1.5), encoded by BIL_RS09310 or WP_023657990.1.
- 2-Acyl-sn-glycero-3-phosphoglycerol (n-C14:0) + H2O => Glycerophosphoglycerol + H+ + tetradecanoate (n-C14:0) in the cytosol. Lysophospholipase L2 (2-acylglycerophosphoglycerol, n-C14:0) (EC 3.1.1.5), encoded by WP_023657990.1 or BIL_RS09310.
- 2-Acyl-sn-glycero-3-phosphoglycerol (n-C14:1) + H2O => Glycerophosphoglycerol + H+ + tetradecenoate (n-C14:1) in the cytosol. Lysophospholipase L2 (2-acylglycerophosphoglycerol, n-C14:1) (EC 3.1.1.5), encoded by WP_023657990.1 or BIL_RS09310.
- 2-Acyl-sn-glycero-3-phosphoglycerol (n-C16:0) + H2O => Glycerophosphoglycerol + H+ + Hexadecanoate (n-C16:0) in the cytosol. Lysophospholipase L2 (2-acylglycerophosphoglycerol, n-C16:0) (EC 3.1.1.5), encoded by WP_023657990.1 or BIL_RS09310.
- 2-Acyl-sn-glycero-3-phosphoglycerol (n-C16:1) + H2O => Glycerophosphoglycerol + H+ + Hexadecenoate (n-C16:1) in the cytosol. Lysophospholipase L2 (2-acylglycerophosphoglycerol, n-C16:1) (EC 3.1.1.5), encoded by WP_023657990.1 or BIL_RS09310.
- 2-Acyl-sn-glycero-3-phosphoglycerol (n-C18:0) + H2O => Glycerophosphoglycerol + H+ + octadecanoate (n-C18:0) in the cytosol. Lysophospholipase L2 (2-acylglycerophosphoglycerol, n-C18:0) (EC 3.1.1.5), encoded by WP_023657990.1 or BIL_RS09310.
- 2-Acyl-sn-glycero-3-phosphoglycerol (n-C18:1) + H2O => Glycerophosphoglycerol + H+ + octadecenoate (n-C18:1) in the cytosol. Lysophospholipase L2 (2-acylglycerophosphoglycerol, n-C18:1) (EC 3.1.1.5), encoded by WP_023657990.1 or BIL_RS09310.
- N-methylethanolaminium phosphate(1-) + CTP + H+ <=> CDP-N-methylethanolamine + Diphosphate in the cytosol. CTP:N-methylethanolamine-phosphate cytidylyltransferase, encoded by BIL_RS07825 or WP_015512426.1.
- CTP + O-phosphonatoethanaminium(1-) + H+ => CDP-ethanolamine(1-) + Diphosphate in the cytosol. Phosphoethanolamine Cytidyltransferase (EC 2.7.7.14), encoded by BIL_RS06210.
- 1-alkyl 2-acylglycerol + CDP-ethanolamine(1-) + H+ => 1-alkyl 2-acylglycerol 3-phosphoethanolamine + CMP + H2O in the cytosol. Alkyl Acylglycerol Phosphoethanolamine Transferase, encoded by BIL_RS03350 or WP_007056651.1.

Subsystem: Glycerophospholipid metabolism